Pathway: Butanoate metabolism - Flavobacterium psychrophilum v4-33
KEGG pathway fpk00650
Organism: Flavobacterium psychrophilum v4-33 (Prokaryotes > Bacteria > Bacteroidota > Flavobacterium)
The steps and any description are KEGG's general ones. This genome's genes are matched to them by orthology.
Class: Metabolism > Carbohydrate metabolism

[Reactions]
Acetyl-CoA <=> Acetoacetyl-CoA. 2 Acetyl-CoA <=> CoA + Acetoacetyl-CoA (R00238, EC 2.3.1.9). Catalysed by acetyl-CoA C-acetyltransferase: IA06_03810, IA06_07585.
(S)-3-Hydroxy-3-methylglutaryl-CoA => Acetoacetate + Acetyl-CoA. (S)-3-Hydroxy-3-methylglutaryl-CoA <=> Acetyl-CoA + Acetoacetate (R01360, EC 4.1.3.4). Catalysed by hydroxymethylglutaryl-CoA lyase: IA06_08795.
Acetoacetate <=> Acetoacetyl-CoA. Succinyl-CoA + Acetoacetate <=> Succinate + Acetoacetyl-CoA (R00410, EC 2.8.3.5). Catalysed by 3-oxoacid CoA-transferase subunit A: IA06_00060; 3-oxoacid CoA-transferase subunit B: IA06_00085.
Succinate <=> Fumarate. Quinone + Succinate <=> Hydroquinone + Fumarate (R02164, EC 1.3.5.1). Catalysed by succinate dehydrogenase flavoprotein subunit: sdhA (IA06_00410); succinate dehydrogenase iron-sulfur subunit: IA06_00420; succinate dehydrogenase cytochrome b subunit: IA06_00405.
Pyruvate => (S)-2-Acetolactate. (S)-2-Acetolactate + CO2 <=> 2 Pyruvate (R00226, EC 2.2.1.6). Catalysed by acetolactate synthase I/II/III large subunit: IA06_02190; acetolactate synthase I/III small subunit: IA06_02185.
Crotonoyl-CoA => Butanoyl-CoA. Butanoyl-CoA + NAD+ <=> Crotonoyl-CoA + NADH + H+ (R01171, EC 1.3.1.44). Catalysed by enoyl-[acyl-carrier protein] reductase / trans-2-enoyl-CoA reductase (NAD+): IA06_08920.
Crotonoyl-CoA <=> (S)-3-Hydroxybutanoyl-CoA. (S)-3-Hydroxybutanoyl-CoA <=> Crotonoyl-CoA + H2O (R03026, EC 4.2.1.150). Catalysed by short-chain-enoyl-CoA hydratase: IA06_00180.
(S)-3-Hydroxybutanoyl-CoA <=> Acetoacetyl-CoA. (S)-3-Hydroxybutanoyl-CoA + NAD+ <=> Acetoacetyl-CoA + NADH + H+ (R01975, EC 1.1.1.35). Catalysed by 3-hydroxyacyl-CoA dehydrogenase: IA06_08295.
(S)-3-Hydroxybutanoyl-CoA <=> Acetoacetyl-CoA. (S)-3-Hydroxybutanoyl-CoA + NADP+ <=> Acetoacetyl-CoA + NADPH + H+ (R01976, EC 1.1.1.157). Catalysed by 3-hydroxybutyryl-CoA dehydrogenase: IA06_04635, IA06_09280.
